# Cardiolipin Biosynthesis CL(16:1(9Z)/18:4(6Z,9Z,12Z,15Z)/20:5(5Z,8Z,11Z,14Z,17Z)/22:6(4Z,7Z,10Z,13Z,16Z,19Z)) (SMP0210547)

Organism: Homo sapiens
Category: Metabolite Pathway / Metabolic

## Description
Cardiolipin (CL) is an important component of the inner mitochondrial membrane where it constitutes about 20% of the total lipid composition. It is essential for the optimal function of numerous enzymes that are involved in mitochondrial energy metabolism (Wikipedia). Cardiolipin biosynthesis occurs mainly in the mitochondria, but there also exists an alternative synthesis route for CDP-diacylglycerol that takes place in the endoplasmic reticulum. This second route may supplement this pathway. All membrane-localized enzymes are coloured dark green in the image. First, dihydroxyacetone phosphate (or glycerone phosphate) from glycolysis is used by the cytosolic enzyme glycerol-3-phosphate dehydrogenase [NAD(+)] to synthesize sn-glycerol 3-phosphate. Second, the mitochondrial outer membrane enzyme glycerol-3-phosphate acyltransferase esterifies an acyl-group to the sn-1 position of sn-glycerol 3-phosphate to form 1-acyl-sn-glycerol 3-phosphate (lysophosphatidic acid or LPA). Third, the enzyme 1-acyl-sn-glycerol-3-phosphate acyltransferase converts LPA into phosphatidic acid (PA or 1,2-diacyl-sn-glycerol 3-phosphate) by esterifying an acyl-group to the sn-2 position of the glycerol backbone. PA is then transferred to the inner mitochondrial membrane to continue cardiolipin synthesis. Fourth, magnesium-dependent phosphatidate cytidylyltransferase catalyzes the conversion of PA into CDP-diacylglycerol. Fifth, CDP-diacylglycerol--glycerol-3-phosphate 3-phosphatidyltransferase synthesizes phosphatidylglycerophosphate (PGP). Sixth, phosphatidylglycerophosphatase and protein-tyrosine phosphatase dephosphorylates PGP to form phosphatidylglycerol (PG). Last, cardiolipin synthase catalyzes the synthesis of cardiolipin by transferring a phosphatidyl group from a second CDP-diacylglycerol to PG. It requires a divalent metal cation cofactor.

## Reactions among these elements
1. Dihydroxyacetone phosphate + NADH => Glycerol 3-phosphate + NAD; catalyst: Glycerol-3-phosphate dehydrogenase [NAD(+)], cytoplasmic (GPD1)
2. LysoPA(16:1(9Z)/0:0) + Stearidonoyl-CoA => Coenzyme A + PA(16:1(9Z)/18:4(6Z,9Z,12Z,15Z)); catalyst: 1-Acyl-sn-glycerol-3-phosphate acyltransferase epsilon

## Proteins
Glycerol-3-phosphate dehydrogenase [NAD(+)], cytoplasmic (GPD1, P21695); 1-Acyl-sn-glycerol-3-phosphate acyltransferase epsilon (AGPAT5, Q9NUQ2); Phosphatidate cytidylyltransferase 2 (CDS2, O95674); CDP-diacylglycerol--glycerol-3-phosphate 3-phosphatidyltransferase, mitochondrial (PGS1, Q32NB8); Phosphatidylglycerophosphatase and protein-tyrosine phosphatase 1 (PTPMT1, Q8WUK0); Cardiolipin synthase (CRLS1, Q9UJA2); Glycerol-3-phosphate acyltransferase

## Genes in the diagram
GPAM

## Metabolites
Coenzyme A; Cytidine monophosphate; Cytidine triphosphate; Dihydroxyacetone phosphate; Glycerol 3-phosphate; Hydrogen Ion; LysoPA(16:1(9Z)/0:0); NAD; NADH; PA(16:1(9Z)/18:4(6Z,9Z,12Z,15Z)); PG(16:0/16:0); Phosphate; Pyrophosphate; Stearidonoyl-CoA; Water

## References
PMID 16678169, PMID 21173190, PMID 22409430, PMID 16460752, PMID 24549054, PMID 7772607, PMID 14702039, PMID 17974005